One subsystem of output_orthofinder_from_CFT073 (PaulineGHG/aucomana), a genome-scale metabolic model of an organism or community that the file does not name: 4 reactions and 4 genes.

1. Aconitate hydratase 2
   (2R,3S)-2-methylisocitrate <=> cis-2-methylaconitate + H2O  (cytosol)
   Genes: LF82_0019

2. Probable methylisocitrate lyase
   (2R,3S)-2-methylisocitrate <=> succinate + pyruvate  (cytosol)
   Genes: LF82_1739

3. Propionate--CoA ligase
   CoA + propanoate + ATP => propanoyl-CoA + diphosphate + AMP  (cytosol)
   Genes: LF82_1742

4. 2-methylcitrate synthase
   propanoyl-CoA + H2O + oxaloacetate <=> (2S,3S)-2-methylcitrate + CoA + H+  (cytosol)
   Genes: LF82_1740

Genes: LF82_1740, LF82_0019, LF82_1739, LF82_1742

Subsystem: 2-methylcitrate cycle II